Cardiolipin Biosynthesis CL(i-13:0/i-20:0/i-19:0/18:2(9Z,11Z)) (SMP0059747, PW060691)

Organism: Homo sapiens
Category: Disease

Description:
Cardiolipin (CL) is an important component of the inner mitochondrial membrane where it constitutes about 20% of the total lipid composition. It is essential for the optimal function of numerous enzymes that are involved in mitochondrial energy metabolism. (Wikipedia) Cardiolipin biosynthesis occurs mainly in the mitochondria, but there also exists an alternative synthesis route for CDP-diacylglycerol that takes place in the endoplasmic reticulum. This second route may supplement this pathway. All membrane-localized enzymes are coloured dark green in the image. First, dihydroxyacetone phosphate (or glycerone phosphate) from glycolysis is used by the cytosolic enzyme glycerol-3-phosphate dehydrogenase [NAD(+)] to synthesize sn-glycerol 3-phosphate. Second, the mitochondrial outer membrane enzyme glycerol-3-phosphate acyltransferase esterifies an acyl-group to the sn-1 position of sn-glycerol 3-phosphate to form 1-acyl-sn-glycerol 3-phosphate (lysophosphatidic acid or LPA). Third, the enzyme 1-acyl-sn-glycerol-3-phosphate acyltransferase converts LPA into phosphatidic acid (PA or 1,2-diacyl-sn-glycerol 3-phosphate) by esterifying an acyl-group to the sn-2 position of the glycerol backbone. PA is then transferred to the inner mitochondrial membrane to continue cardiolipin synthesis. Fourth, magnesium-dependent phosphatidate cytidylyltransferase catalyzes the conversion of PA into CDP-diacylglycerol. Fifth, CDP-diacylglycerol--glycerol-3-phosphate 3-phosphatidyltransferase synthesizes phosphatidylglycerophosphate (PGP). Sixth, phosphatidylglycerophosphatase and protein-tyrosine phosphatase dephosphorylates PGP to form phosphatidylglycerol (PG). Last, cardiolipin synthase catalyzes the synthesis of cardiolipin by transferring a phosphatidyl group from a second CDP-diacylglycerol to PG. It requires a divalent metal cation cofactor. Newly synthesized cardiolipins undergo remodeling, a process carried out by the enzyme tafazzin. A mutated tafazzin gene disrupts this post-synthetic remodeling and causes Barth syndrome (BTHS), an X-linked human disease (PMID: 16973164). BTHS patients seem to lack acyl specificity and consequently, many potential cardiolipin species can exist (PMID: 16226238).

Steps:
1. NADH + Dihydroxyacetone phosphate + Hydrogen Ion => NAD + Glycerol 3-phosphate; catalysed by Glycerol-3-phosphate dehydrogenase [NAD(+)], cytoplasmic (GPD1)
2. Isotridecanoyl-CoA + Glycerol 3-phosphate => Coenzyme A + LPA(i-13:0/0:0); catalysed by Glycerol-3-phosphate acyltransferase 1, mitochondrial (GPAM)
3. LPA(i-13:0/0:0) + Isoeicosanoyl-CoA => Coenzyme A + PA(i-13:0/i-20:0); catalysed by 1-acyl-sn-glycerol-3-phosphate acyltransferase epsilon (AGPAT5)
4. Cytidine triphosphate + PA(i-13:0/i-20:0) => CDP-DG(i-13:0/i-20:0) + Pyrophosphate; catalysed by Phosphatidate cytidylyltransferase 2 (CDS2); EC 2.7.7.41
5. CDP-DG(i-13:0/i-20:0) + Glycerol 3-phosphate => Cytidine monophosphate + PGP(i-13:0/i-20:0); catalysed by CDP-diacylglycerol--glycerol-3-phosphate 3-phosphatidyltransferase, mitochondrial (PGS1); EC 2.7.8.5
6. Water + PGP(i-13:0/i-20:0) => PG(i-13:0/i-20:0) + Phosphate; catalysed by Phosphatidylglycerophosphatase and protein-tyrosine phosphatase 1 (PTPMT1)
7. PG(i-13:0/i-20:0) + CDP-DG(i-19:0/18:2(9Z,11Z)) => Cytidine monophosphate + CL(i-13:0/i-20:0/i-19:0/18:2(9Z,11Z)); catalysed by Cardiolipin synthase (CRLS1)

Linked pathways:
Glycolysis via Dihydroxyacetone phosphate

Proteins:
Phosphatidate cytidylyltransferase 2 (CDS2, O95674); Cardiolipin synthase (CRLS1, Q9UJA2); CDP-diacylglycerol--glycerol-3-phosphate 3-phosphatidyltransferase, mitochondrial (PGS1, Q32NB8); Glycerol-3-phosphate acyltransferase 1, mitochondrial (GPAM, Q9HCL2); Glycerol-3-phosphate dehydrogenase [NAD(+)], cytoplasmic (GPD1, P21695); Phosphatidylglycerophosphatase and protein-tyrosine phosphatase 1 (PTPMT1, Q8WUK0); 1-acyl-sn-glycerol-3-phosphate acyltransferase epsilon (AGPAT5, Q9NUQ2)

Metabolites:
CDP-DG(i-13:0/i-20:0); CDP-DG(i-19:0/18:2(9Z,11Z)); CL(i-13:0/i-20:0/i-19:0/18:2(9Z,11Z)); Coenzyme A; Cytidine monophosphate; Cytidine triphosphate; Dihydroxyacetone phosphate; Glycerol 3-phosphate; Hydrogen Ion; Isoeicosanoyl-CoA; Isotridecanoyl-CoA; LPA(i-13:0/0:0); NAD; NADH; PA(i-13:0/i-20:0); PG(i-13:0/i-20:0); PGP(i-13:0/i-20:0); Phosphate; Pyrophosphate; Water

References:
PMID 16678169, PMID 21173190, PMID 22409430, PMID 18238778, PMID 16460752, PMID 24549054, PMID 7772607, PMID 14702039, PMID 17974005